Exchange/demand reaction in Escherichia coli str. K-12 substr. MG1655
Subsystem of eco_can_v2 (matthewmoore1/Limonene-Project), a genome-scale metabolic model of Escherichia coli str. K-12 substr. MG1655. It holds 2 reactions.
The model file names no subsystems; reactions are grouped by the subsystem or pathway that their identifiers have in BiGG, VMH, KEGG or MetaCyc, so a group may be only a fragment of its pathway.

Boundary reactions, cytoplasm, leaves the system: 5'-deoxyribose; S-Adenosyl-4-methylthio-2-oxobutanoate.